Glycerophospholipid metabolism in Hutsoniella sourekii ATCC 700629
Subsystem of 1408438.3 (emmamglass/ProbioticsAndWomensHealth), a genome-scale metabolic model of Hutsoniella sourekii ATCC 700629. It holds 12 reactions and 13 genes.
The model file names no subsystems; reactions are grouped by the subsystem or pathway that their identifiers have in BiGG, VMH, KEGG or MetaCyc, so a group may be only a fragment of its pathway.
Gene identifiers with a prefix, such as abae:CL176_06840, appear to be sequence matches in KEGG and can belong to other species.

- Glycerophosphoethanolamine + H2O => Glycerol-3-phosphate + Aminoethanol + H+ in the cytosol. Glycerophosphodiester phosphodiesterase (Glycerophosphoethanolamine) (EC 3.1.4.2, 3.1.4.46), encoded by abae:CL176_06840 or carn:FPV25_09005 or auh:AWM75_02060.
- NAD + Glycerol-3-phosphate <=> NADH + H+ + Glycerone-phosphate in the cytosol. 1.1.1.8-RXN (EC 1.1.1.94), encoded by adc:FOC79_03640.
- NADP + Glycerol-3-phosphate <=> NADPH + H+ + Glycerone-phosphate in the cytosol. Glycerol-3-Phosphate Dehydrogenase (Nad(P)+)-(Nadp) (EC 1.1.1.94), encoded by adc:FOC79_03640.
- CDP-diacylglycerol + Glycerol-3-phosphate <=> CMP + H+ + Phosphatidylglycerophosphate in the cytosol. CDPdiacylglycerol:sn-glycerol-3-phosphate 3-phosphatidyltransferase (EC 2.7.8.5), encoded by abae:CL176_07605.
- Phosphatidylglycerophosphate + H2O <=> Phosphate + Phosphatidylglycerol in the cytosol. Phosphatidylglycerophosphate phosphohydrolase (EC 3.1.3.27), encoded by bcl:ABC3193.
- 2 Phosphatidylglycerol <=> Cardiolipin + Glycerol in the cytosol. cardiolipin synthase (EC 2.7.8.-), encoded by abae:CL176_11725 or xph:XppCFBP6546_13635.
- O2 + Glycerol-3-phosphate => H2O2 + Glycerone-phosphate in the cytosol. Glycerol-3-Phosphate Oxidase (EC 1.1.3.21), encoded by asan:AWM72_01705.
- H2O + Phosphatidylethanolamine <=> H+ + Aminoethanol + 1,2-diacyl-sn-glycerol 3-phosphate in the cytosol. Phosphatidylethanolamine phosphatidohydrolase (EC 3.1.4.4), encoded by fso:Fsol_00226.
- CTP + 1,2-diacyl-sn-glycerol 3-phosphate <=> PPi + CDP-diacylglycerol in the cytosol. CTP:phosphatidate cytidyltransferase (EC 2.7.7.41), encoded by abae:CL176_05335.
- Lecithin + H2O <=> H+ + Choline + 1,2-diacyl-sn-glycerol 3-phosphate in the cytosol. Phosphatidylcholine phosphatidohydrolase (EC 3.1.4.4), encoded by fso:Fsol_00226.
- Glycerophosphocholine + H2O => Choline + H+ + Glycerol-3-phosphate in the cytosol. Sn-Glycero-3-Phosphocholine Glycerophosphohydrolase (EC 3.1.4.2, 3.1.4.46), encoded by abae:CL176_06840 or carn:FPV25_09005 or auh:AWM75_02060.
- ps_BS + H+ <=> Phosphatidylethanolamine + CO2 in the cytosol. Phsophatidyl-L-serine carboxy-lyase (EC 4.1.1.65), encoded by lil:LA_2616 or tth:TT_C0815.

Genes: abae:CL176_06840, carn:FPV25_09005, auh:AWM75_02060, abae:CL176_11725, xph:XppCFBP6546_13635, adc:FOC79_03640, lil:LA_2616, tth:TT_C0815, bcl:ABC3193, abae:CL176_07605, abae:CL176_05335, asan:AWM72_01705, fso:Fsol_00226